SRR9206426.asm1 (Gibbons-Lab/2021_microbiome_course_data): Amino Acid Metabolism
Organism: an organism or community that the file does not name
33 reactions and 22 genes.
The model file names no subsystems; reactions are grouped by the subsystem or pathway that their identifiers have in BiGG, VMH, KEGG or MetaCyc, so a group may be only a fragment of its pathway.

- (S)-2-Acetolactate -> 2-Oxo-3-hydroxyisovalerate in the cytosol. 2-Acetolactate methylmutase, encoded by k141_18_50.
- (R)-2,3-Dihydroxy-3-methylbutanoate + Nicotinamide adenine dinucleotide phosphate <-> 2-Oxo-3-hydroxyisovalerate + H+ + Nicotinamide adenine dinucleotide phosphate - reduced in the cytosol. (R)-2,3-Dihydroxy-3-methylbutanoate:NADP+ oxidoreductase, encoded by k141_18_50.
- 2 methylbutyraldehyde + H2O + Nicotinamide adenine dinucleotide <-> 2 methyl butanoic acid + 2 H+ + Nicotinamide adenine dinucleotide - reduced in the cytosol. 2 methylbutanal dehydrogenase acid forming, no gene assigned.
- 2 methyl butanoic acid [cytosol] + H+ [cytosol] <-> 2 methyl butanoic acid [extracellular space] + H+ [extracellular space]. 2 methylbutanoic acid transport H symport, no gene assigned.
- (S)-2-Acetolactate + Thiamine diphosphate <-> Hydroxy ethyl Thiamin diphosphate + Pyruvate in the cytosol. Acetolactate synthase (EC 2.2.1.6), encoded by k141_18_53.
- O-Acetyl-L-serine + Reduced thioredoxin + Thiosulfate -> Acetate + L-Cysteine + Sulfite + Oxidized thioredoxin + H+ in the cytosol. O3-Acetyl-L-serine acetate-lyase (adding hydrogen sulfide), encoded by k141_44_74.
- 2-Oxoglutarate + L-Cysteine -> L-Glutamate + Mercaptopyruvate in the cytosol. Aspartate transaminase, encoded by k141_45_42.
- 4-Phospho-L-aspartate + Nicotinamide adenine dinucleotide phosphate - reduced + H+ <-> L-Aspartate 4-semialdehyde + Nicotinamide adenine dinucleotide phosphate + Phosphate in the cytosol. Aspartate-semialdehyde dehydrogenase, encoded by k141_47_115.
- L-Aspartate 4-semialdehyde + H+ + Nicotinamide adenine dinucleotide phosphate - reduced + Putrescine -> Carboxyspermidine + H2O + Nicotinamide adenine dinucleotide phosphate in the cytosol. Carboxyspermidine dehydrogenase (EC 1.5.1.43), encoded by k141_37_64. Rhea 34111, 34112; KEGG R09079; MetaNetX MNXR96936.
- Carboxyspermidine + H+ -> CO2 + Spermidine in the cytosol. Carboxynorspermidine decarboxylase (EC 4.1.1.96), encoded by k141_15_64. Rhea 34095, 34096; KEGG R09081; MetaNetX MNXR96935.
- 2 ATP + L-Glutamine + H2O + Bicarbonate -> 2 ADP + Carbamoyl phosphate + L-Glutamate + 2 H+ + Phosphate in the cytosol. Carbamoyl-phosphate synthase (glutamine-hydrolysing), encoded by k141_30_12 and k141_30_13.
- O-Acetyl-L-serine + L-Homocysteine -> Acetate + L-Cystathionine + H+ in the cytosol. Cystathionine gamma-lyase, encoded by k141_33_20.
- D-Erythrose 4-phosphate + H2O + Phosphoenolpyruvate -> 2-Dehydro-3-deoxy-D-arabino-heptonate 7-phosphate + Phosphate in the cytosol. 3-deoxy-D-arabino-heptulosonate 7-phosphate synthetase, encoded by k141_8_85.
- Acetyl-CoA + 2-Oxoglutarate + H2O + 2 H+ -> Coenzyme A + 2 Hydroxybutane 1 2 4 tricarboxylate C7H7O7 in the cytosol. Homocitrate synthase, encoded by k141_17_2 or k141_17_5. MetaNetX MNXR100572.
- 3-Carboxy-2-hydroxy-4-methylpentanoate + Nicotinamide adenine dinucleotide -> (2S)-2-isopropyl-3-oxosuccinate + H+ + Nicotinamide adenine dinucleotide - reduced in the cytosol. 3-isopropylmalate dehydrogenase, encoded by k141_17_6.
- (2S)-2-isopropyl-3-oxosuccinate + H+ -> 4-Methyl-2-oxopentanoate + CO2 in the cytosol. (2S)-2-isopropyl-3-oxosuccinate decarboxylation (spontaneous), no gene assigned.
- L-Arogenate + Oxaloacetate <-> L-Aspartate + Prephenate + H+ in the cytosol. L-Aspartate 2-oxoglutarate aminotransferase, encoded by k141_30_3.
- L-Aspartate + ATP + L-Citrulline -> AMP + N(omega)-(L-Arginino)succinate + Diphosphate + H+ in the cytosol. Argininosuccinate synthase, reversible, encoded by k141_47_42.
- LL-2,6-Diaminoheptanedioate + 2-Oxoglutarate -> L-Glutamate + H2O + H+ + 2,3,4,5-Tetrahydrodipicolinate in the cytosol. LL-diaminopimelate aminotransferase (EC 2.6.1.83), encoded by k141_30_3. Rhea 23988, 23989; KEGG R07613; MetaNetX MNXR97144.
- L-Histidinol + Nicotinamide adenine dinucleotide -> H+ + L-Histidinal + Nicotinamide adenine dinucleotide - reduced in the cytosol. L-Histidinol NAD oxidoreductase, encoded by k141_49_334.
- H2O + L-Histidinal + Nicotinamide adenine dinucleotide -> 2 H+ + L-Histidine + Nicotinamide adenine dinucleotide - reduced in the cytosol. L-Histidinal NAD oxidoreductase, encoded by k141_49_334.
- H2O + 1-(5-Phosphoribosyl)-ATP -> Diphosphate + 1-(5-Phosphoribosyl)-AMP + H+ in the cytosol. Phosphoribosyl-ATP pyrophosphatase, encoded by k141_11_22.
- Nicotinamide adenine dinucleotide phosphate + L-Proline -> 1-Pyrroline-5-carboxylate + 2 H+ + Nicotinamide adenine dinucleotide phosphate - reduced in the cytosol. Proline oxidase (L-proline, NADP) (EC 1.5.1.2), encoded by k141_44_79. Rhea 14109, 14110; KEGG R01251; MetaNetX MNXR102302.
- 2-Methylbutanoyl-CoA + Phosphate -> 2 methylbutanoyl p + Coenzyme A in the cytosol. 2 oxobutanoyl coa phosphotransacetylation, encoded by k141_47_82.
- 2 methylbutanoyl p + ADP -> 2 methyl butanoic acid + ATP in the cytosol. 2 methylbutanoyl p acyl kinase, encoded by k141_47_81.
- Isovaleryl-CoA + Phosphate -> Coenzyme A + Isovaleryl phosphate in the cytosol. Isovaleryl coa phosphotransacetylation, encoded by k141_47_82.
- ADP + Isovaleryl phosphate -> 3 methylbutanoic acid + ATP in the cytosol. Isovaleryl p acyl kinase, encoded by k141_47_81.
- Isobutyryl-CoA + Phosphate -> Coenzyme A + Isobutyryl phosphate in the cytosol. Isobutyryl phosphotransacetylase, encoded by k141_47_82.
- ADP + Isobutyryl phosphate -> 2 methylpropanoic acid + ATP in the cytosol. Isobutyryl p acyl kinase, encoded by k141_47_81.
- 2 methylpropanoic acid [cytosol] + H+ [cytosol] <-> 2 methylpropanoic acid [extracellular space] + H+ [extracellular space]. 2 methylpropanoic acid transport H symport, no gene assigned.
- L-Glutamate 5-semialdehyde + H2O + Nicotinamide adenine dinucleotide -> L-Glutamate + 2 H+ + Nicotinamide adenine dinucleotide - reduced in the cytosol. PUTA3 (EC 1.2.1.88, 1.5.1.12), encoded by k141_44_79. Rhea 30235, 30236; KEGG R00245; MetaNetX MNXR103352.
- ATP + Shikimate -> ADP + Shikimate 5-phosphate + H+ in the cytosol. Shikimate kinase, encoded by k141_35_356.
- L-Homoserine + O-Phospho-L-serine -> O-Phospho-L-homoserine + L-Serine in the cytosol. Phosphoserine:homoserine phosphotransferase, no gene assigned. MetaNetX MNXR104599.

Genes: k141_18_50, k141_47_81, k141_18_53, k141_44_74, k141_47_42, k141_47_115, k141_45_42, k141_30_12, k141_30_13, k141_15_64, k141_37_64, k141_33_20, k141_8_85, k141_17_2, k141_17_5, k141_17_6, k141_30_3, k141_49_334, k141_11_22, k141_44_79, k141_47_82, k141_35_356